Lactobacillus ozensis DSM 23829 = JCM 17196 (Tjmoutinho/Lactobacillus): Primary bile acid biosynthesis
Organism: Apilactobacillus ozensis DSM 23829 = JCM 17196
4 reactions and 1 gene.
The model file names no subsystems; reactions are grouped by the subsystem or pathway that their identifiers have in BiGG, VMH, KEGG or MetaCyc, so a group may be only a fragment of its pathway.

1. chenodeoxycholoyltaurine amidohydrolase (rxn02796_c), EC 3.5.1.24, 3.5.1.74
   H2O + Taurochenodeoxycholate <=> Taurine + Chenodiol  (cytosol)
   Genes: 1423781_._4_._peg_._1119

2. Taurocholate amidohydrolase (rxn02015_c), EC 3.5.1.24
   H2O + Taurocholate <=> Taurine + Cholate  (cytosol)
   Genes: 1423781_._4_._peg_._1119

3. Glycocholate amidohydrolase (rxn04068_c), EC 3.5.1.24
   H2O + Glycocholate <=> Glycine + Cholate  (cytosol)
   Genes: 1423781_._4_._peg_._1119

4. Glycochenodeoxycholate amidohydrolase (rxn02795_c), EC 3.5.1.24
   H2O + Glycochenodeoxycholate <=> Glycine + Chenodiol  (cytosol)
   Genes: 1423781_._4_._peg_._1119